m9-EX_glc_e:7.44Context_Model (extrevaro/e-merlin), a genome-scale metabolic model of Pseudomonas putida KT2440: subsystems with one or two reactions
The model file names no subsystems; reactions are grouped by the subsystem or pathway that their identifiers have in BiGG, VMH, KEGG or MetaCyc, so a group may be only a fragment of its pathway.

Glycolysis
1. Dehydrogluconokinase (2DHGLCK), EC 2.7.1.13
   2-Dehydro-D-gluconate + ATP C10H12N5O13P3 + 2 H+ -> 6-Phospho-2-dehydro-D-gluconate + ADP C10H12N5O10P2  (cytosol)
   Genes: PP_3378
2. Phosphogluconate 2 dehydrogenase (PGLCNDH), EC 1.1.1.43
   6-Phospho-2-dehydro-D-gluconate + NADPH <-> 6-Phospho-D-gluconate + 2 H+ + NADP+  (cytosol)
   Genes: PP_3376

Other Amino Acid Metabolism
1. Amidase (AMID4), EC 3.5.1.4
   Acetamide + H2O -> Acetate + Ammonium  (cytosol)
   Genes: PP_3846
2. Choline dehydrogenase (CHOLD), EC 1.1.1, 1.1.1.1
   Choline C5H14NO + NAD+ -> Betaine aldehyde + H+ + NADH  (cytosol)
   Genes: PP_5064

beta-Alanine metabolism
1. Nalpha-(beta-alanyl)-L-histidine hydrolase IR (NBAHH_ir)
   L-Carnosine + H2O -> Beta-Alanine + L-Histidine  (cytosol)
   Genes: PP_0203 or PP_3844
2. B alanine pyruvate aminotransferase (APATr), EC 2.6.1.18
   Beta-Alanine + Pyruvate <-> L-Alanine + Malonate semialdehyde  (cytosol)
   Genes: PP_0596

ROS Detoxification
1. Catalase (CAT), EC 1.11.1.21, 1.11.1.6
   2 Hydrogen peroxide -> 2 H2O + O2  (cytosol)
   Genes: PP_0115 or PP_3668
2. Superoxide dismutase (SPODM), EC 1.15.1.1
   2 H+ + 2 Superoxide anion -> Hydrogen peroxide + O2  (cytosol)
   Genes: PP_0915 or PP_0946

Cell Envelope Biosynthesis, Cellulose Metabolism
1. Endo 1 4 D glucanase cellolose (CELASEpp)
   Cellulose (n=4 repeating units) + H2O -> 2 Cellobiose  (periplasm)
   Genes: PP_2637
2. Beta glucosidase  periplasmic (BGLApp)
   Cellobiose + H2O -> 2 D-Glucose  (periplasm)
   Genes: PP_1403

Sulfite metabolism
1. Cyanide sulfurtransferase (CYANST), EC 2.8.1.1
   Hydrogen cyanide + Thiosulfate -> H+ + Sulfite + Thiocyanate  (cytosol)
   Genes: PP_0398 or PP_4907 or PP_5118

Folate biosynthesis
1. Dihydroneopterin aldolase (DHNPA_1)
   Dihydroneopterin -> 2 Amino 4 hydroxy 6 hydroxymethyl 7 8 dihydropteridine C7H9N5O2 + Glycolaldehyde  (cytosol)
   Genes: PP_0392
2. Dihydropteroate synthase (DHPS)
   2 Amino 4 hydroxy 6 hydroxymethyl 7 8 dihydropteridine C7H9N5O2 + 4-Aminobenzoate -> Dihydropteroate + H2O  (cytosol)
   Genes: PP_4717

Formaldehyde Metabolism
1. Formaldehyde dismutase (FALDM)
   2 Formaldehyde + H2O <-> Formate + H+ + Methanol  (cytosol)
   Genes: PP_0328

Methane metabolism
1. Formate dehydrogenase (FDH), EC 1.2.1.2
   Formate + NAD+ -> CO2 + NADH  (cytosol)
   Genes: (PP_0489 and PP_0490 and PP_0491 and PP_0492) or (PP_2183 and PP_2184 and PP_2185 and PP_2186)

Glycerolipid metabolism
1. D-Glyceraldehyde dehydrogenase (GLYALDDr), EC 1.2.1.3
   D-Glyceraldehyde + H2O + NAD+ <-> (R)-Glycerate + 2 H+ + NADH  (cytosol)
   Genes: PP_0545 or PP_2694

Methylglyoxal Metabolism
1. Hydroxyacylglutathione hydrolase (GLYOX), EC 3.1.2.6
   H2O + (R)-S-Lactoylglutathione -> Reduced glutathione + H+ + D-Lactate  (cytosol)
   Genes: PP_4144
2. Lactoylglutathione lyase (LGTHL), EC 4.4.1.5
   Reduced glutathione + Methylglyoxal -> (R)-S-Lactoylglutathione  (cytosol)
   Genes: PP_3766

Purine metabolism
1. Ribosylpyrimidine nucleosidase (GNNUC), EC 3.2.2.1, 3.2.2.8
   Guanosine + H2O -> Guanine + D-Ribose  (cytosol)
   Genes: PP_2460
2. DGTP:pyruvate 2-O-phosphotransferase, cytosol (AGPOP), EC 2.7.1.40
   DGDP C10H12N5O10P2 + H+ + Phosphoenolpyruvate -> DGTP C10H12N5O13P3 + Pyruvate  (cytosol)
   Genes: PP_1362 or PP_4301

Glutathione metabolism
1. Glutathione peridoxase (GTHPi), EC 1.11.1.9
   2 Reduced glutathione + Hydrogen peroxide -> Oxidized glutathione + 2 H2O  (cytosol)
   Genes: PP_0777 or PP_1686 or PP_1874
2. 5-Oxoproline amidohydrolase (ATP-hydrolysing) (ir) (OPAH), EC 3.5.2.9
   5-Oxoproline + ATP C10H12N5O13P3 + 2 H2O -> ADP C10H12N5O10P2 + L-Glutamate + H+ + Phosphate  (cytosol)
   Genes: PP_3514 and PP_3515

Terpenoid backbone biosynthesis
1. Hydroxymethylglutaryl-CoA lyase (HMGL), EC 4.1.3.4
   Hydroxymethylglutaryl CoA C27H39N7O20P3S -> Acetoacetate + Acetyl-CoA  (cytosol)
   Genes: PP_3540

Heme Degradation
1. Heme oxygenase 1 (HOXG), EC 1.14.99.3
   5 H+ + 3 NADPH + 3 O2 + Protoheme C34H30FeN4O4 -> Biliverdin cytosol + Carbon monoxide + Fe2+ + 3 H2O + 3 NADP+  (cytosol)
   Genes: PP_1005 or PP_2582

Nucleotide Metabolism
1. 5-Methylcytosine aminohydrolase (MCSNAH), EC 3.5.4.1
   5-Methylcytosine + H2O + H+ -> Ammonium + Thymine C5H6N2O2  (cytosol)
   Genes: PP_3189
2. CTP synthase  NH3 (CTPS1), EC 6.3.4.2
   ATP C10H12N5O13P3 + Ammonium + UTP C9H11N2O15P3 -> ADP C10H12N5O10P2 + CTP C9H12N3O14P3 + 2 H+ + Phosphate  (cytosol)
   Genes: PP_1610

Inositol Metabolism
1. Methylmalonate-semialdehyde dehydrogenase (malonic semialdehyde) (MMSAD3), EC 1.2.1, 1.2.1.18, 1.2.1.27
   CoA + Malonate semialdehyde + NAD+ -> Acetyl-CoA + CO2 + NADH  (cytosol)
   Genes: PP_0597

Aromatic Acid Breakdown
1. Phenylacetic acid transport via outer membrane porin (PACt1)
   Phenylacetic acid [extracellular space] <-> Phenylacetic acid [periplasm]
   Genes: PP_3271

Cofactor biosynthesis: Vitamin B12
1. Precorrin-8X methylmutase (PC8XM), EC 5.4.99.61
   H+ + Precorrin 8 -> Hydrogenobyrinate  (cytosol)
   Genes: PP_4828
2. Precorrin 5 <=> Precorrin 6X (R05219), EC 2.1.1.152
   S-Adenosyl-L-methionine + H2O + Precorrin 5 -> Acetate + S-Adenosyl-L-homocysteine + H+ + Precorrin 6A  (cytosol)
   Genes: PP_3763

Gluconeogenesis
1. Pyruvate dehydrogenase (lipoamide) (PDHa), EC 1.2.4.1
   H+ + Lipoamide C8H15NOS2 + Pyruvate -> S-Acetyldihydrolipoamide + CO2  (cytosol)
   Genes: PP_0339
2. Pyruvate dehydrogenase (dihydrolipoamide) reversible (PDHbr), EC 2.3.1.12, 2.3.1.168
   S-Acetyldihydrolipoamide + CoA <-> Acetyl-CoA + Dihydrolipoamide C8H17NOS2  (cytosol)
   Genes: PP_0338

Energy Metabolism
1. Rubredoxin oxidoreductase (RDXR)
   NADH + 2 Rubredoxin oxidized <-> H+ + NAD+ + 2 Rubredoxin reduced  (cytosol)
   Genes: PP_5371 or (PP_5314 and PP_5315)

Nucleotides
1. Sulfate adenylyltransferase (SADT), EC 2.7.7.4
   ATP C10H12N5O13P3 + H+ + Sulfate -> Adenosine 5'-phosphosulfate + Diphosphate  (cytosol)
   Genes: PP_1303 and PP_1304
2. Nucleoside-diphosphatase (dUDP) (NDP8), EC 3.6.1.23
   DUDP C9H11N2O11P2 + H2O -> DUMP C9H11N2O8P + H+ + Phosphate  (cytosol)
   Genes: PP_5286

Cofactor and Prosthetic Group Metabolism
1. Hydrogen peroxide reductase (thioredoxin) (THIORDXi), EC 1.11.1.15, 1.11.1.16
   Hydrogen peroxide + Reduced thioredoxin -> 2 H2O + Oxidized thioredoxin  (cytosol)
   Genes: (PP_0510 and PP_1235) or (PP_1235 and PP_5069) or (PP_1235 and PP_5215)

Aromatic Compound degradation
1. 4-hydroxybenzaldehyde dehydrogenase (VNDH_2), EC 1.2.1.28, 1.2.1.64
   4-Hydroxybenzaldehyde + H2O + NAD+ -> 4-Hydroxybenzoate + 2 H+ + NADH  (cytosol)
   Genes: PP_3357

Cofactor and Prosthetic Group Biosynthesis, Pantothenate and CoA Biosynthesis
1. ATP:pantetheine-4'-phosphate adenylyltransferase (APPAT), EC 2.7.7.3
   ATP C10H12N5O13P3 + 2 H+ + Pantetheine 4'-phosphate -> Dephospho-CoA + Diphosphate  (cytosol)
   Genes: PP_5123

Fructose and mannose metabolism
1. Mannose 1 phosphate guanylyltransferase (MAN1PT), EC 2.7.7.13
   GTP C10H12N5O14P3 + H+ + D-Mannose 1-phosphate -> GDP-D-mannose + Diphosphate  (cytosol)
   Genes: PP_1277 or PP_1776

Purine metabolism (De novo)
1. Phosphoribosylamine---glycine ligase (PPRGL), EC 6.3.4.13
   ATP C10H12N5O13P3 + Glycine + 5-Phospho-beta-D-ribosylamine -> ADP C10H12N5O10P2 + N1-(5-Phospho-D-ribosyl)glycinamide + 2 H+ + Phosphate  (cytosol)
   Genes: PP_4823

Aromatic Compounds Degradation, Toluene Pathway
1. 4 oxalocrotonate tautomerase (4OT), EC 5.3.2.6
   2-Hydroxymuconate <-> 4-oxalocrotonate  (cytosol)
   Genes: PP_2504 or pWW0_090
2. 4 oxalocrotonate tautomerase  pXylene (4OT2), EC 5.3.2.6
   2-Hydroxy-5-methyl-cis,cis-muconate <-> 2-oxo-5-methyl-cis-muconate  (cytosol)
   Genes: PP_2504 or pWW0_090

Glycine, serine and threonine metabolism
1. Aminoacetaldehyde CO2 ligase  spontaneous reaction (AALDCDLsi)
   2-Aminomalonate semialdehyde + H+ -> Aminoacetaldehyde + CO2  (cytosol)
   Genes: PP_s0001
2. Betaine-aldehyde dehydrogenase (BETALDHx), EC 1.2.1.8
   Betaine aldehyde + H2O + NAD+ -> Glycine betaine + 2 H+ + NADH  (cytosol)
   Genes: PP_5063

Redox Metabolism
1. Aldehyde dehydrogenase  formaldehyde  NAD (ALDD1), EC 1.2.1.46
   Formaldehyde + H2O + NAD+ -> Formate + 2 H+ + NADH  (cytosol)
   Genes: PP_0328 or PP_3970

Biotin metabolism
1. Biotin acetyl CoA carboxylase ligase (BACCL), EC 6.2.1.11, 6.3.4.10, 6.3.4.11
   ATP C10H12N5O13P3 + Biotin + H+ -> Biotinyl 5 AMP C20H27N7O9PS + Diphosphate  (cytosol)
   Genes: PP_0437

Phenylalanine metabolism
1. D Amino acid dehydrogenase  phe D (PHET)
   FAD + H2O + D-phenylalanine -> FADH2 + Ammonium + Phenylpyruvate  (cytosol)
   Genes: PP_2246 or PP_4434 or PP_5270

Pyrimidine metabolism
1. DCTP deaminase (DCTPD2), EC 3.5.4.13
   CTP C9H12N3O14P3 + H2O + H+ -> Ammonium + UTP C9H11N2O15P3  (cytosol)
   Genes: PP_1100

Benzoate degradation
1. 3-oxoadipyl-CoA thiolase (3OXCOAT), EC 2.3.1.16, 2.3.1.174
   CoA + 3-Oxoadipyl-CoA -> Acetyl-CoA + Succinyl-CoA  (cytosol)
   Genes: PP_1377 or PP_3280

Cofactor and Prosthetic Group Biosynthesis, Thiamine Metabolism
1. 4 hydroxy benzyl alcohol dehydrogenase (4HBADH)
   4-Hydroxy-benzyl alcohol + NAD+ <-> 4-Hydroxybenzaldehyde + H+ + NADH  (cytosol)